One subsystem of SRR9274808.asm1 (Gibbons-Lab/2021_microbiome_course_data), a genome-scale metabolic model of an organism or community that the file does not name: 10 reactions and 7 genes.
The model file names no subsystems; reactions are grouped by the subsystem or pathway that their identifiers have in BiGG, VMH, KEGG or MetaCyc, so a group may be only a fragment of its pathway.

1. AAAN
   Acetaldehyde + Acetyl-CoA + H+ + NADH <=> S-acetoin + CoA + NAD+  (cytosol)
   Genes: k141_2_158

2. Alcohol dehydrogenase (butanol) NADP depnedent, EC 1.1.1.-, 1.1.1.1, 1.1.1.188, 1.1.1.2, 1.1.1.21
   Butanol + NADP+ => Butanal + H+ + NADPH  (cytosol)
   Genes: k141_44_354

3. Butanol synthase, EC 1.1.1.-
   Butanal + H+ + NADH <=> 1-Butanol + NAD+  (cytosol)
   Genes: k141_18_23 or k141_44_354

4. Butanol synthase (NADPH), EC 1.1.1.-, 1.1.1.1, 1.1.1.188, 1.1.1.2, 1.1.1.21
   Butanal + H+ + NADPH => 1-Butanol + NADP+  (cytosol)
   Genes: k141_44_271 or k141_44_354

5. 3-HYDROXYBUTYRATE-DEHYDROGENASE-RXN, EC 1.1.1.30
   (R)-3-Hydroxybutanoate + NAD+ <=> Acetoacetate + H+ + NADH  (cytosol)
   Genes: k141_44_34

6. BNOCA
   Butanoyl-CoA + H+ + NADPH => Butanal + CoA + NADP+  (cytosol)
   Genes: k141_44_354

7. Butyryl-coA reductase (NADH), EC 1.2.1.10, 1.2.1.57, 1.2.1.87
   Butanoyl-CoA + H+ + NADH => Butanal + CoA + NAD+  (cytosol)
   Genes: k141_44_354

8. Butyrate kinase, EC 2.7.2.7
   ATP + Butyrate (n-C4:0) <=> ADP + Butanoyl phosphate  (cytosol)

9. Phosphate butyryltransferase, EC 2.3.1.19
   Butanoyl-CoA + Phosphate <=> Butanoyl phosphate + CoA  (cytosol)
   Genes: k141_26_35

10. HCO3 equilibration reaction, EC 4.2.1.1
   CO2 + H2O <=> H+ + Bicarbonate  (cytosol)
   Genes: k141_51_31 (can also be spontaneous)

Genes: k141_2_158, k141_44_354, k141_44_34, k141_18_23, k141_44_271, k141_51_31, k141_26_35

Subsystem: Butanoate metabolism